One subsystem of AGORA2 Escherichia coli KTE168, a genome-scale metabolic model of Escherichia coli KTE168, version 2.01: 1142 reactions (part 6 of 6).

reaction | equation | compartment | EC | gene rule | PMID
beta-glucuronidase reaction product export SCH 57871, periplasmatic | SCH 57871 [cytosol] => SCH 57871 [periplasm] | several | - | - | -
SCH 57871 diffusion extracellular to periplasm | SCH 57871 [extracellular space] <=> SCH 57871 [periplasm] | several | - | - | -
selenite diffusion extracellular to periplasm | selenite [extracellular space] <=> selenite [periplasm] | several | - | - | -
selenate diffusion extracellular to periplasm | selenate [extracellular space] <=> selenate [periplasm] | several | - | - | -
D-serine diffusion extracellular to periplasm | D-serine [extracellular space] <=> D-serine [periplasm] | several | - | - | -
d_Serine transport via proton symport, periplasmatic | H+ [periplasm] + D-serine [periplasm] <=> H+ [cytosol] + D-serine [cytosol] | several | - | - | -
L-serine diffusion extracellular to periplasm | L-serine [extracellular space] <=> L-serine [periplasm] | several | - | - | -
Major Facilitator (Mfs) Tcdb:2.A.18.8.1, periplasmatic | H+ [periplasm] + L-serine [periplasm] => H+ [cytosol] + L-serine [cytosol] | several | - | - | -
Major Facilitator (Mfs) Tcdb:2.A.1.44.1, periplasmatic | L-serine [periplasm] <=> L-serine [cytosol] | several | - | - | -
Nw 1689 Acyl Glucuronide diffusion extracellular to periplasm | Nw 1689 Acyl Glucuronide [extracellular space] <=> Nw 1689 Acyl Glucuronide [periplasm] | several | - | - | -
Glucuronate transport in via proton symport Nw 1689 Acyl Glucuronide, periplasmatic | H+ [periplasm] + Nw 1689 Acyl Glucuronide [periplasm] => H+ [cytosol] + Nw 1689 Acyl Glucuronide [cytosol] | several | - | - | -
beta-glucuronidase reaction product export Nw 1689 (N-Dealkylated Safinamide), periplasmatic | Nw 1689 (N-Dealkylated Safinamide) [cytosol] => Nw 1689 (N-Dealkylated Safinamide) [periplasm] | several | - | - | -
Nw 1689 (N-Dealkylated Safinamide) diffusion extracellular to periplasm | Nw 1689 (N-Dealkylated Safinamide) [extracellular space] <=> Nw 1689 (N-Dealkylated Safinamide) [periplasm] | several | - | - | -
Sulfathiazole Glucuronide diffusion extracellular to periplasm | Sulfathiazole Glucuronide [extracellular space] <=> Sulfathiazole Glucuronide [periplasm] | several | - | - | -
Glucuronate transport in via proton symport Sulfathiazole Glucuronide, periplasmatic | H+ [periplasm] + Sulfathiazole Glucuronide [periplasm] => H+ [cytosol] + Sulfathiazole Glucuronide [cytosol] | several | - | - | -
beta-glucuronidase reaction product export Sulfathiazole, periplasmatic | Sulfathiazole [cytosol] => Sulfathiazole [periplasm] | several | - | - | -
Sulfathiazole diffusion extracellular to periplasm | Sulfathiazole [extracellular space] <=> Sulfathiazole [periplasm] | several | - | - | -
Siroheme diffusion extracellular to periplasm | Siroheme [extracellular space] <=> Siroheme [periplasm] | several | - | - | -
Siroheme transport via ABC system, periplasmatic | ATP [cytosol] + H2O [cytosol] + Siroheme [periplasm] => ADP [cytosol] + H+ [cytosol] + phosphate [cytosol] + Siroheme [cytosol] | several | - | - | -
simvastatin-acyl-glucuronide diffusion extracellular to periplasm | simvastatin-acyl-glucuronide [extracellular space] <=> simvastatin-acyl-glucuronide [periplasm] | several | - | - | -
Glucuronate transport in via proton symport simvastatin-acyl-glucuronide, periplasmatic | H+ [periplasm] + simvastatin-acyl-glucuronide [periplasm] => H+ [cytosol] + simvastatin-acyl-glucuronide [cytosol] | several | - | - | -
2-Sulfamoylacetylphenol Glucuronide diffusion extracellular to periplasm | 2-Sulfamoylacetylphenol Glucuronide [extracellular space] <=> 2-Sulfamoylacetylphenol Glucuronide [periplasm] | several | - | - | -
Glucuronate transport in via proton symport 2-Sulfamoylacetylphenol Glucuronide, periplasmatic | H+ [periplasm] + 2-Sulfamoylacetylphenol Glucuronide [periplasm] => H+ [cytosol] + 2-Sulfamoylacetylphenol Glucuronide [cytosol] | several | - | - | -
beta-glucuronidase reaction product export 2-Sulfamoylacetylphenol, periplasmatic | 2-Sulfamoylacetylphenol [cytosol] => 2-Sulfamoylacetylphenol [periplasm] | several | - | - | -
2-Sulfamoylacetylphenol diffusion extracellular to periplasm | 2-Sulfamoylacetylphenol [extracellular space] <=> 2-Sulfamoylacetylphenol [periplasm] | several | - | - | -
beta-glucuronidase reaction product export simvastatin dihydroxy acid form, periplasmatic | simvastatin dihydroxy acid form [cytosol] => simvastatin dihydroxy acid form [periplasm] | several | - | - | -
simvastatin dihydroxy acid form diffusion extracellular to periplasm | simvastatin dihydroxy acid form [extracellular space] <=> simvastatin dihydroxy acid form [periplasm] | several | - | - | -
SN38 glucuronide diffusion extracellular to periplasm | SN38 glucuronide [extracellular space] <=> SN38 glucuronide [periplasm] | several | - | - | -
Glucuronate transport in via proton symport SN38 glucuronide, periplasmatic | H+ [periplasm] + SN38 glucuronide [periplasm] => H+ [cytosol] + SN38 glucuronide [cytosol] | several | - | - | -
beta-glucuronidase reaction product export SN-38 (active metabolite of irinotecan), periplasmatic | SN-38 [cytosol] => SN-38 [periplasm] | several | - | - | -
SN-38 diffusion extracellular to periplasm | SN-38 [extracellular space] <=> SN-38 [periplasm] | several | - | - | -
sulfate diffusion extracellular to periplasm | sulfate [extracellular space] <=> sulfate [periplasm] | several | - | - | -
sulfate transport in via proton symport, periplasmatic | H+ [periplasm] + sulfate [periplasm] <=> H+ [cytosol] + sulfate [cytosol] | several | - | - | -
sulfate transport via ABC system, periplasmatic | ATP [cytosol] + H2O [cytosol] + sulfate [periplasm] => ADP [cytosol] + H+ [cytosol] + phosphate [cytosol] + sulfate [cytosol] | several | 3.6.3.25 | - | -
Spermidine diffusion extracellular to periplasm | Spermidine [extracellular space] <=> Spermidine [periplasm] | several | - | - | -
spermidine transport via ABC system, periplasmatic | ATP [cytosol] + H2O [cytosol] + Spermidine [periplasm] => ADP [cytosol] + H+ [cytosol] + phosphate [cytosol] + Spermidine [cytosol] | several | 3.6.3.31 | - | -
Sulfinpyrazone Glucuronide diffusion extracellular to periplasm | Sulfinpyrazone Glucuronide [extracellular space] <=> Sulfinpyrazone Glucuronide [periplasm] | several | - | - | -
Glucuronate transport in via proton symport Sulfinpyrazone Glucuronide, periplasmatic | H+ [periplasm] + Sulfinpyrazone Glucuronide [periplasm] => H+ [cytosol] + Sulfinpyrazone Glucuronide [cytosol] | several | - | - | -
Sulfinpyrazone Sulfone Glucuronide diffusion extracellular to periplasm | Sulfinpyrazone Sulfone Glucuronide [extracellular space] <=> Sulfinpyrazone Sulfone Glucuronide [periplasm] | several | - | - | -
Glucuronate transport in via proton symport Sulfinpyrazone Sulfone Glucuronide, periplasmatic | H+ [periplasm] + Sulfinpyrazone Sulfone Glucuronide [periplasm] => H+ [cytosol] + Sulfinpyrazone Sulfone Glucuronide [cytosol] | several | - | - | -
beta-glucuronidase reaction product export Sulfinpyrazone Sulfone, periplasmatic | Sulfinpyrazone Sulfone [cytosol] => Sulfinpyrazone Sulfone [periplasm] | several | - | - | -
Sulfinpyrazone Sulfone diffusion extracellular to periplasm | Sulfinpyrazone Sulfone [extracellular space] <=> Sulfinpyrazone Sulfone [periplasm] | several | - | - | -
beta-glucuronidase reaction product export Sulfinpyrazone, periplasmatic | Sulfinpyrazone [cytosol] => Sulfinpyrazone [periplasm] | several | - | - | -
Sulfinpyrazone diffusion extracellular to periplasm | Sulfinpyrazone [extracellular space] <=> Sulfinpyrazone [periplasm] | several | - | - | -
Sitagliptin M3 (Ether Glucuronide Conjugate Of A Hydroxylated Derivative) diffusion extracellular to periplasm | Sitagliptin M3 (Ether Glucuronide Conjugate Of A Hydroxylated Derivative) [extracellular space] <=> Sitagliptin M3 (Ether Glucuronide Conjugate Of A Hydroxylated Derivative) [periplasm] | several | - | - | -
Glucuronate transport in via proton symport Sitagliptin M3 (Ether Glucuronide Conjugate Of A Hydroxylated Derivative), periplasm... <Preview truncated at 128 characters> | H+ [periplasm] + Sitagliptin M3 (Ether Glucuronide Conjugate Of A Hydroxylated Derivative) [periplasm] => H+ [cytosol] + Sitagliptin M3 (Ether Glucuronide Conjugate Of A Hydroxylated Derivative) [cytosol] | several | - | - | -
Sitagliptin M4 (N-Carbomyl Glucuronide Conjugate) diffusion extracellular to periplasm | Sitagliptin M4 (N-Carbomyl Glucuronide Conjugate) [extracellular space] <=> Sitagliptin M4 (N-Carbomyl Glucuronide Conjugate) [periplasm] | several | - | - | -
Glucuronate transport in via proton symport Sitagliptin M4 (N-Carbomyl Glucuronide Conjugate), periplasmatic | H+ [periplasm] + Sitagliptin M4 (N-Carbomyl Glucuronide Conjugate) [periplasm] => H+ [cytosol] + Sitagliptin M4 (N-Carbomyl Glucuronide Conjugate) [cytosol] | several | - | - | -
beta-glucuronidase reaction product export Sitagliptin, periplasmatic | Sitagliptin [cytosol] => Sitagliptin [periplasm] | several | - | - | -
Sitagliptin diffusion extracellular to periplasm | Sitagliptin [extracellular space] <=> Sitagliptin [periplasm] | several | - | - | -
Stachyose diffusion extracellular to periplasm | Stachyose [extracellular space] <=> Stachyose [periplasm] | several | - | - | -
stachyose transport via ABC system (import), periplasmatic | ATP [cytosol] + H2O [cytosol] + Stachyose [periplasm] => ADP [cytosol] + H+ [cytosol] + phosphate [cytosol] + Stachyose [cytosol] | several | - | - | -
Sucrose diffusion extracellular to periplasm | Sucrose [extracellular space] <=> Sucrose [periplasm] | several | - | - | -
sucrose transport via PEP:Pyr PTS, periplasmatic | Phosphoenolpyruvate [cytosol] + Sucrose [periplasm] => Pyruvate [cytosol] + Sucrose 6-phosphate [cytosol] | several | - | - | -
sulfoacetate diffusion extracellular to periplasm | sulfoacetate [extracellular space] <=> sulfoacetate [periplasm] | several | - | - | -
sulfoacetate transport via ABC system, periplasmatic | ATP [cytosol] + H2O [cytosol] + sulfoacetate [periplasm] => ADP [cytosol] + H+ [cytosol] + phosphate [cytosol] + sulfoacetate [cytosol] | several | - | - | -
S-4-Hydroxywarfarin Glucuronate diffusion extracellular to periplasm | S-4-Hydroxywarfarin Glucuronate [extracellular space] <=> S-4-Hydroxywarfarin Glucuronate [periplasm] | several | - | - | -
Glucuronate transport in via proton symport S-4-Hydroxywarfarin Glucuronate, periplasmatic | S-4-Hydroxywarfarin Glucuronate [periplasm] + H+ [periplasm] => S-4-Hydroxywarfarin Glucuronate [cytosol] + H+ [cytosol] | several | - | - | -
beta-glucuronidase reaction product export S-4-Hydroxywarfarin, periplasmatic | S-4-Hydroxywarfarin [cytosol] => S-4-Hydroxywarfarin [periplasm] | several | - | - | -
S-4-Hydroxywarfarin diffusion extracellular to periplasm | S-4-Hydroxywarfarin [extracellular space] <=> S-4-Hydroxywarfarin [periplasm] | several | - | - | -
S-6-Hydroxywarfarin Glucuronate diffusion extracellular to periplasm | S-6-Hydroxywarfarin Glucuronate [extracellular space] <=> S-6-Hydroxywarfarin Glucuronate [periplasm] | several | - | - | -
Glucuronate transport in via proton symport S-6-Hydroxywarfarin Glucuronate, periplasmatic | S-6-Hydroxywarfarin Glucuronate [periplasm] + H+ [periplasm] => S-6-Hydroxywarfarin Glucuronate [cytosol] + H+ [cytosol] | several | - | - | -
beta-glucuronidase reaction product export S-6-Hydroxywarfarin, periplasmatic | S-6-Hydroxywarfarin [cytosol] => S-6-Hydroxywarfarin [periplasm] | several | - | - | -
S-6-Hydroxywarfarin diffusion extracellular to periplasm | S-6-Hydroxywarfarin [extracellular space] <=> S-6-Hydroxywarfarin [periplasm] | several | - | - | -
D-Tagaturonate diffusion extracellular to periplasm | D-Tagaturonate [extracellular space] <=> D-Tagaturonate [periplasm] | several | - | - | -
D-Tagaturonate transport via ABC system, periplasmatic | ATP [cytosol] + H2O [cytosol] + D-Tagaturonate [periplasm] => ADP [cytosol] + H+ [cytosol] + phosphate [cytosol] + D-Tagaturonate [cytosol] | several | - | - | -
N-(2-Methyl-3-Chlorophenyl)-Anthranilic Acid diffusion extracellular to periplasm | N-(2-Methyl-3-Chlorophenyl)-Anthranilic Acid [extracellular space] <=> N-(2-Methyl-3-Chlorophenyl)-Anthranilic Acid [periplasm] | several | - | - | -
Glucuronate transport in via proton symport N-(2-Methyl-3-Chlorophenyl)-Anthranilic Acid, periplasmatic | H+ [periplasm] + N-(2-Methyl-3-Chlorophenyl)-Anthranilic Acid [periplasm] => H+ [cytosol] + N-(2-Methyl-3-Chlorophenyl)-Anthranilic Acid [cytosol] | several | - | - | -
Taurine diffusion extracellular to periplasm | Taurine [extracellular space] <=> Taurine [periplasm] | several | - | - | -
taurine transport via ABC system, periplasmatic | ATP [cytosol] + H2O [cytosol] + Taurine [periplasm] => ADP [cytosol] + H+ [cytosol] + phosphate [cytosol] + Taurine [cytosol] | several | 3.6.3.36 | - | -
Taurocholate diffusion extracellular to periplasm | taurocholate [extracellular space] <=> taurocholate [periplasm] | several | - | - | -
taurochenodeoxycholate diffusion extracellular to periplasm | taurochenodeoxycholate [extracellular space] <=> taurochenodeoxycholate [periplasm] | several | - | - | -
Taurodeoxycholic acid diffusion extracellular to periplasm | Taurodeoxycholic acid [extracellular space] <=> Taurodeoxycholic acid [periplasm] | several | - | - | -
Troglitazone Glucuronide diffusion extracellular to periplasm | Troglitazone Glucuronide [extracellular space] <=> Troglitazone Glucuronide [periplasm] | several | - | - | -
Glucuronate transport in via proton symport Troglitazone Glucuronide, periplasmatic | H+ [periplasm] + Troglitazone Glucuronide [periplasm] => H+ [cytosol] + Troglitazone Glucuronide [cytosol] | several | - | - | -
beta-glucuronidase reaction product export Troglitazone, periplasmatic | Troglitazone [cytosol] => Troglitazone [periplasm] | several | - | - | -
Troglitazone diffusion extracellular to periplasm | Troglitazone [extracellular space] <=> Troglitazone [periplasm] | several | - | - | -
Tetrahydrofolate secretion, periplasmatic | 5,6,7,8-Tetrahydrofolate [cytosol] => 5,6,7,8-Tetrahydrofolate [periplasm] | several | - | - | -
5,6,7,8-Tetrahydrofolate diffusion extracellular to periplasm | 5,6,7,8-Tetrahydrofolate [extracellular space] <=> 5,6,7,8-Tetrahydrofolate [periplasm] | several | - | - | -
Thiamin diffusion extracellular to periplasm | Thiamin [extracellular space] <=> Thiamin [periplasm] | several | - | - | -
thiamine transport via ABC system, periplasmatic | ATP [cytosol] + H2O [cytosol] + Thiamin [periplasm] => ADP [cytosol] + H+ [cytosol] + phosphate [cytosol] + Thiamin [cytosol] | several | - | - | -
Thiamine Transport in via Proton Antiport, periplasmatic | H+ [cytosol] + Thiamin [periplasm] <=> H+ [periplasm] + Thiamin [cytosol] | several | - | - | -
L-threonine diffusion extracellular to periplasm | L-threonine [extracellular space] <=> L-threonine [periplasm] | several | - | - | -
L-threonine reversible transport via proton symport, periplasmatic | H+ [periplasm] + L-threonine [periplasm] <=> H+ [cytosol] + L-threonine [cytosol] | several | - | - | -
beta-glucuronidase reaction product export thiomethyl-sulphoxide-conjugate-acetaminophen, periplasmatic | thiomethyl-sulphoxide-conjugate-acetaminophen [cytosol] => thiomethyl-sulphoxide-conjugate-acetaminophen [periplasm] | several | - | - | -
thiomethyl-sulphoxide-conjugate-acetaminophen diffusion extracellular to periplasm | thiomethyl-sulphoxide-conjugate-acetaminophen [extracellular space] <=> thiomethyl-sulphoxide-conjugate-acetaminophen [periplasm] | several | - | - | -
Thymidine diffusion extracellular to periplasm | Thymidine [extracellular space] <=> Thymidine [periplasm] | several | - | - | -
Thymidine Transport in via Proton Symport Reversible, periplasmatic | H+ [periplasm] + Thymidine [periplasm] <=> H+ [cytosol] + Thymidine [cytosol] | several | - | - | -
beta-glucuronidase reaction product export Tolfenamic Acid 1A, periplasmatic | Tolfenamic Acid 1A [cytosol] => Tolfenamic Acid 1A [periplasm] | several | - | - | -
Tolfenamic Acid 1A diffusion extracellular to periplasm | Tolfenamic Acid 1A [extracellular space] <=> Tolfenamic Acid 1A [periplasm] | several | - | - | -
beta-glucuronidase reaction product export Tolfenamic Acid 1B, periplasmatic | Tolfenamic Acid 1B [cytosol] => Tolfenamic Acid 1B [periplasm] | several | - | - | -
Tolfenamic Acid 1B diffusion extracellular to periplasm | Tolfenamic Acid 1B [extracellular space] <=> Tolfenamic Acid 1B [periplasm] | several | - | - | -
beta-glucuronidase reaction product export Tolfenamic Acid 1X, periplasmatic | Tolfenamic Acid 1X [cytosol] => Tolfenamic Acid 1X [periplasm] | several | - | - | -
Tolfenamic Acid 1X diffusion extracellular to periplasm | Tolfenamic Acid 1X [extracellular space] <=> Tolfenamic Acid 1X [periplasm] | several | - | - | -
beta-glucuronidase reaction product export Tolfenamic Acid 2A, periplasmatic | Tolfenamic Acid 2A [cytosol] => Tolfenamic Acid 2A [periplasm] | several | - | - | -
Tolfenamic Acid 2A diffusion extracellular to periplasm | Tolfenamic Acid 2A [extracellular space] <=> Tolfenamic Acid 2A [periplasm] | several | - | - | -
beta-glucuronidase reaction product export Tolfenamic Acid 2, periplasmatic | Tolfenamic Acid 2 [cytosol] => Tolfenamic Acid 2 [periplasm] | several | - | - | -
Tolfenamic Acid 2 diffusion extracellular to periplasm | Tolfenamic Acid 2 [extracellular space] <=> Tolfenamic Acid 2 [periplasm] | several | - | - | -
beta-glucuronidase reaction product export Tolfenamic Acid 3, periplasmatic | Tolfenamic Acid 3 [cytosol] => Tolfenamic Acid 3 [periplasm] | several | - | - | -
Tolfenamic Acid 3 diffusion extracellular to periplasm | Tolfenamic Acid 3 [extracellular space] <=> Tolfenamic Acid 3 [periplasm] | several | - | - | -
beta-glucuronidase reaction product export Tolfenamic Acid 4, periplasmatic | Tolfenamic Acid 4 [cytosol] => Tolfenamic Acid 4 [periplasm] | several | - | - | -
Tolfenamic Acid 4 diffusion extracellular to periplasm | Tolfenamic Acid 4 [extracellular space] <=> Tolfenamic Acid 4 [periplasm] | several | - | - | -
N-(2-Hydroxymethyl-3-Chlorophenyl)-Anthranilic Acid  diffusion extracellular to periplasm | N-(2-Hydroxymethyl-3-Chlorophenyl)-Anthranilic Acid [extracellular space] <=> N-(2-Hydroxymethyl-3-Chlorophenyl)-Anthranilic Acid [periplasm] | several | - | - | -
Glucuronate transport in via proton symport N-(2-Hydroxymethyl-3-Chlorophenyl)-Anthranilic Acid, periplasmatic | H+ [periplasm] + N-(2-Hydroxymethyl-3-Chlorophenyl)-Anthranilic Acid [periplasm] => H+ [cytosol] + N-(2-Hydroxymethyl-3-Chlorophenyl)-Anthranilic Acid [cytosol] | several | - | - | -
N-(2-Hydroxymethyl-3-Chloro-4-Hydroxyphenyl)-Anthranilic Acid  diffusion extracellular to periplasm | N-(2-Hydroxymethyl-3-Chloro-4-Hydroxyphenyl)-Anthranilic Acid [extracellular space] <=> N-(2-Hydroxymethyl-3-Chloro-4-Hydroxyphenyl)-Anthranilic Acid [periplasm] | several | - | - | -
Glucuronate transport in via proton symport N-(2-Hydroxymethyl-3-Chloro-4-Hydroxyphenyl)-Anthranilic Acid, periplasmatic | H+ [periplasm] + N-(2-Hydroxymethyl-3-Chloro-4-Hydroxyphenyl)-Anthranilic Acid [periplasm] => H+ [cytosol] + N-(2-Hydroxymethyl-3-Chloro-4-Hydroxyphenyl)-Anthranilic Acid [cytosol] | several | - | - | -
N-(2-Formyl-3-Chlorophenyl) Anthranilic Acid  diffusion extracellular to periplasm | N-(2-Formyl-3-Chlorophenyl) Anthranilic Acid [extracellular space] <=> N-(2-Formyl-3-Chlorophenyl) Anthranilic Acid [periplasm] | several | - | - | -
Glucuronate transport in via proton symport N-(2-Formyl-3-Chlorophenyl) Anthranilic Acid, periplasmatic | H+ [periplasm] + N-(2-Formyl-3-Chlorophenyl) Anthranilic Acid [periplasm] => H+ [cytosol] + N-(2-Formyl-3-Chlorophenyl) Anthranilic Acid [cytosol] | several | - | - | -
Tolfenamic Acid M4A diffusion extracellular to periplasm | Tolfenamic Acid M4A [extracellular space] <=> Tolfenamic Acid M4A [periplasm] | several | - | - | -
Glucuronate transport in via proton symport Tolfenamic Acid M4A, periplasmatic | H+ [periplasm] + Tolfenamic Acid M4A [periplasm] => H+ [cytosol] + Tolfenamic Acid M4A [cytosol] | several | - | - | -
N-(2-Methyl-3- Chloro-4-Hydroxyphenyl)-Anthranilic Acid  diffusion extracellular to periplasm | N-(2-Methyl-3- Chloro-4-Hydroxyphenyl)-Anthranilic Acid [extracellular space] <=> N-(2-Methyl-3- Chloro-4-Hydroxyphenyl)-Anthranilic Acid [periplasm] | several | - | - | -
Glucuronate transport in via proton symport N-(2-Methyl-3- Chloro-4-Hydroxyphenyl)-Anthranilic Acid, periplasmatic | H+ [periplasm] + N-(2-Methyl-3- Chloro-4-Hydroxyphenyl)-Anthranilic Acid [periplasm] => H+ [cytosol] + N-(2-Methyl-3- Chloro-4-Hydroxyphenyl)-Anthranilic Acid [cytosol] | several | - | - | -
Tolfenamic Acid M5A diffusion extracellular to periplasm | Tolfenamic Acid M5A [extracellular space] <=> Tolfenamic Acid M5A [periplasm] | several | - | - | -
Glucuronate transport in via proton symport Tolfenamic Acid M5A, periplasmatic | H+ [periplasm] + Tolfenamic Acid M5A [periplasm] => H+ [cytosol] + Tolfenamic Acid M5A [cytosol] | several | - | - | -
Tolfenamic Acid M5B diffusion extracellular to periplasm | Tolfenamic Acid M5B [extracellular space] <=> Tolfenamic Acid M5B [periplasm] | several | - | - | -
Glucuronate transport in via proton symport Tolfenamic Acid M5B, periplasmatic | H+ [periplasm] + Tolfenamic Acid M5B [periplasm] => H+ [cytosol] + Tolfenamic Acid M5B [cytosol] | several | - | - | -
N-(2-Methyl-3-Chloro-5-Hydroxyphenyl)-Anthranilic Acid  diffusion extracellular to periplasm | N-(2-Methyl-3-Chloro-5-Hydroxyphenyl)-Anthranilic Acid [extracellular space] <=> N-(2-Methyl-3-Chloro-5-Hydroxyphenyl)-Anthranilic Acid [periplasm] | several | - | - | -
Glucuronate transport in via proton symport N-(2-Methyl-3-Chloro-5-Hydroxyphenyl)-Anthranilic Acid, periplasmatic | H+ [periplasm] + N-(2-Methyl-3-Chloro-5-Hydroxyphenyl)-Anthranilic Acid [periplasm] => H+ [cytosol] + N-(2-Methyl-3-Chloro-5-Hydroxyphenyl)-Anthranilic Acid [cytosol] | several | - | - | -
beta-glucuronidase reaction product export N-(2-Methyl-3-Chloro-5-Hydroxyphenyl)-Anthranilic Acid, periplasmatic | N-(2-Methyl-3-Chloro-5-Hydroxyphenyl)-Anthranilic Acid [cytosol] => N-(2-Methyl-3-Chloro-5-Hydroxyphenyl)-Anthranilic Acid [periplasm] | several | - | - | -
N-(2-Carboxy-3-Chlorophenyl)-Anthranilic Acid  diffusion extracellular to periplasm | N-(2-Carboxy-3-Chlorophenyl)-Anthranilic Acid [extracellular space] <=> N-(2-Carboxy-3-Chlorophenyl)-Anthranilic Acid [periplasm] | several | - | - | -
Glucuronate transport in via proton symport N-(2-Carboxy-3-Chlorophenyl)-Anthranilic Acid, periplasmatic | H+ [periplasm] + N-(2-Carboxy-3-Chlorophenyl)-Anthranilic Acid [periplasm] => H+ [cytosol] + N-(2-Carboxy-3-Chlorophenyl)-Anthranilic Acid [cytosol] | several | - | - | -
N-(2-Methyl-3-Chloro-4-Metoxyphenyl)-Anthranilic Acid  diffusion extracellular to periplasm | N-(2-Methyl-3-Chloro-4-Metoxyphenyl)-Anthranilic Acid [extracellular space] <=> N-(2-Methyl-3-Chloro-4-Metoxyphenyl)-Anthranilic Acid [periplasm] | several | - | - | -
Glucuronate transport in via proton symport N-(2-Methyl-3-Chloro-4-Metoxyphenyl)-Anthranilic Acid, periplasmatic | H+ [periplasm] + N-(2-Methyl-3-Chloro-4-Metoxyphenyl)-Anthranilic Acid [periplasm] => H+ [cytosol] + N-(2-Methyl-3-Chloro-4-Metoxyphenyl)-Anthranilic Acid [cytosol] | several | - | - | -
beta-glucuronidase reaction product export Tolfenamic Acid, periplasmatic | Tolfenamic Acid [cytosol] => Tolfenamic Acid [periplasm] | several | - | - | -
Tolfenamic Acid diffusion extracellular to periplasm | Tolfenamic Acid [extracellular space] <=> Tolfenamic Acid [periplasm] | several | - | - | -
Telmisartan Glucuronide diffusion extracellular to periplasm | Telmisartan Glucuronide [extracellular space] <=> Telmisartan Glucuronide [periplasm] | several | - | - | -
Glucuronate transport in via proton symport Telmisartan Glucuronide, periplasmatic | H+ [periplasm] + Telmisartan Glucuronide [periplasm] => H+ [cytosol] + Telmisartan Glucuronide [cytosol] | several | - | - | -
beta-glucuronidase reaction product export Telmisartan, periplasmatic | Telmisartan [cytosol] => Telmisartan [periplasm] | several | - | - | -
Telmisartan diffusion extracellular to periplasm | Telmisartan [extracellular space] <=> Telmisartan [periplasm] | several | - | - | -
beta-glucuronidase reaction product export thiomethyl-conjugate-acetaminophen, periplasmatic | thiomethyl-conjugate-acetaminophen [cytosol] => thiomethyl-conjugate-acetaminophen [periplasm] | several | - | - | -
thiomethyl-conjugate-acetaminophen diffusion extracellular to periplasm | thiomethyl-conjugate-acetaminophen [extracellular space] <=> thiomethyl-conjugate-acetaminophen [periplasm] | several | - | - | -
Trimethylamine N-oxide diffusion extracellular to periplasm | Trimethylamine N-oxide [extracellular space] <=> Trimethylamine N-oxide [periplasm] | several | - | - | -
trimethylamine diffusion extracellular to periplasm | trimethylamine [extracellular space] <=> trimethylamine [periplasm] | several | - | - | -
Tolcapone N-Acetyl Amino Glucuronide diffusion extracellular to periplasm | Tolcapone N-Acetyl Amino Glucuronide [extracellular space] <=> Tolcapone N-Acetyl Amino Glucuronide [periplasm] | several | - | - | -
Glucuronate transport in via proton symport Tolcapone N-Acetyl Amino Glucuronide, periplasmatic | H+ [periplasm] + Tolcapone N-Acetyl Amino Glucuronide [periplasm] => H+ [cytosol] + Tolcapone N-Acetyl Amino Glucuronide [cytosol] | several | - | - | -
beta-glucuronidase reaction product export Tolcapone N-Acetyl Amino Metabolite, periplasmatic | Tolcapone N-Acetyl Amino Metabolite [cytosol] => Tolcapone N-Acetyl Amino Metabolite [periplasm] | several | - | - | -
Tolcapone N-Acetyl Amino Metabolite diffusion extracellular to periplasm | Tolcapone N-Acetyl Amino Metabolite [extracellular space] <=> Tolcapone N-Acetyl Amino Metabolite [periplasm] | several | - | - | -
Tolcapone Amine Glucuronide diffusion extracellular to periplasm | Tolcapone Amine Glucuronide [extracellular space] <=> Tolcapone Amine Glucuronide [periplasm] | several | - | - | -
Glucuronate transport in via proton symport Tolcapone Amine Glucuronide, periplasmatic | H+ [periplasm] + Tolcapone Amine Glucuronide [periplasm] => H+ [cytosol] + Tolcapone Amine Glucuronide [cytosol] | several | - | - | -
beta-glucuronidase reaction product export Tolcapone Amine Derivative, periplasmatic | Tolcapone Amine Derivative [cytosol] => Tolcapone Amine Derivative [periplasm] | several | - | - | -
Tolcapone Amine Derivative diffusion extracellular to periplasm | Tolcapone Amine Derivative [extracellular space] <=> Tolcapone Amine Derivative [periplasm] | several | - | - | -
Tolcapone 3-Beta-D-Glucuronide diffusion extracellular to periplasm | Tolcapone 3-Beta-D-Glucuronide [extracellular space] <=> Tolcapone 3-Beta-D-Glucuronide [periplasm] | several | - | - | -
Glucuronate transport in via proton symport Tolcapone 3-Beta-D-Glucuronide, periplasmatic | H+ [periplasm] + Tolcapone 3-Beta-D-Glucuronide [periplasm] => H+ [cytosol] + Tolcapone 3-Beta-D-Glucuronide [cytosol] | several | - | - | -
beta-glucuronidase reaction product export Tolcapone?Ñ?è, periplasmatic | Tolcapone [cytosol] => Tolcapone [periplasm] | several | - | - | -
Tolcapone?Ñ?è diffusion extracellular to periplasm | Tolcapone [extracellular space] <=> Tolcapone [periplasm] | several | - | - | -
beta-glucuronidase reaction product export Tempol Hydroxylamine, periplasmatic | Tempol Hydroxylamine [cytosol] => Tempol Hydroxylamine [periplasm] | several | - | - | -
Tempol Hydroxylamine diffusion extracellular to periplasm | Tempol Hydroxylamine [extracellular space] <=> Tempol Hydroxylamine [periplasm] | several | - | - | -
Tempol 1-O-Glucuronide And 4-O-Glucoside diffusion extracellular to periplasm | Tempol 1-O-Glucuronide And 4-O-Glucoside [extracellular space] <=> Tempol 1-O-Glucuronide And 4-O-Glucoside [periplasm] | several | - | - | -
Glucuronate transport in via proton symport Tempol 1-O-Glucuronide And 4-O-Glucoside, periplasmatic | H+ [periplasm] + Tempol 1-O-Glucuronide And 4-O-Glucoside [periplasm] => H+ [cytosol] + Tempol 1-O-Glucuronide And 4-O-Glucoside [cytosol] | several | - | - | -
Tempol 4-O-Glucuronide diffusion extracellular to periplasm | Tempol 4-O-Glucuronide [extracellular space] <=> Tempol 4-O-Glucuronide [periplasm] | several | - | - | -
Glucuronate transport in via proton symport Tempol 4-O-Glucuronide, periplasmatic | H+ [periplasm] + Tempol 4-O-Glucuronide [periplasm] => H+ [cytosol] + Tempol 4-O-Glucuronide [cytosol] | several | - | - | -
beta-glucuronidase reaction product export Tempol 4-O-Glucoside, periplasmatic | Tempol 4-O-Glucoside [cytosol] => Tempol 4-O-Glucoside [periplasm] | several | - | - | -
Tempol 4-O-Glucoside diffusion extracellular to periplasm | Tempol 4-O-Glucoside [extracellular space] <=> Tempol 4-O-Glucoside [periplasm] | several | - | - | -
Trehalose diffusion extracellular to periplasm | Trehalose [extracellular space] <=> Trehalose [periplasm] | several | - | - | -
trehalose transport via PEP:Pyr PTS, periplasmatic | Phosphoenolpyruvate [cytosol] + Trehalose [periplasm] => Pyruvate [cytosol] + alpha,alpha-Trehalose 6-phosphate [cytosol] | several | 2.7.1.69 | - | -
L-tryptophan diffusion extracellular to periplasm | L-tryptophan [extracellular space] <=> L-tryptophan [periplasm] | several | - | - | -
L-tryptophan reversible transport via proton symport, periplasmatic | H+ [periplasm] + L-tryptophan [periplasm] <=> H+ [cytosol] + L-tryptophan [cytosol] | several | - | - | -
thiomethyl-sulphoxide-acetaminophen-glucuronide diffusion extracellular to periplasm | thiomethyl-sulphoxide-acetaminophen-glucuronide [extracellular space] <=> thiomethyl-sulphoxide-acetaminophen-glucuronide [periplasm] | several | - | - | -
Glucuronate transport in via proton symport thiomethyl-sulphoxide-acetaminophen-glucuronide, periplasmatic | H+ [periplasm] + thiomethyl-sulphoxide-acetaminophen-glucuronide [periplasm] => H+ [cytosol] + thiomethyl-sulphoxide-acetaminophen-glucuronide [cytosol] | several | - | - | -
thiosulfate(2-) diffusion extracellular to periplasm | thiosulfate(2-) [extracellular space] <=> thiosulfate(2-) [periplasm] | several | - | - | -
thiosulfate transport via ABC system, periplasmatic | ATP [cytosol] + H2O [cytosol] + thiosulfate(2-) [periplasm] => ADP [cytosol] + H+ [cytosol] + phosphate [cytosol] + thiosulfate(2-) [cytosol] | several | 3.6.3.25 | - | -
tetradecanoate (n-C14:0) diffusion extracellular to periplasm | tetradecanoate (n-C14:0) [extracellular space] <=> tetradecanoate (n-C14:0) [periplasm] | several | - | - | -
Tetradecanoate transport via proton symport, periplasmatic | H+ [periplasm] + tetradecanoate (n-C14:0) [periplasm] => H+ [cytosol] + tetradecanoate (n-C14:0) [cytosol] | several | - | - | -
L-tyrosine diffusion extracellular to periplasm | L-tyrosine [extracellular space] <=> L-tyrosine [periplasm] | several | - | - | -
L-tyrosine reversible transport via proton symport, periplasmatic | H+ [periplasm] + L-tyrosine [periplasm] <=> H+ [cytosol] + L-tyrosine [cytosol] | several | - | - | -
uracil diffusion extracellular to periplasm | uracil [extracellular space] <=> uracil [periplasm] | several | - | - | -
uracil transport in via proton symport, periplasmatic | H+ [periplasm] + uracil [periplasm] => H+ [cytosol] + uracil [cytosol] | several | - | - | -
Uridine diffusion extracellular to periplasm | Uridine [extracellular space] <=> Uridine [periplasm] | several | - | - | -
Uridine Transport in via Proton Symport Reversible, periplasmatic | H+ [periplasm] + Uridine [periplasm] <=> H+ [cytosol] + Uridine [cytosol] | several | - | - | -
L-valine diffusion extracellular to periplasm | L-valine [extracellular space] <=> L-valine [periplasm] | several | - | - | -
L-valine transport via ABC system, periplasmatic | ATP [cytosol] + H2O [cytosol] + L-valine [periplasm] => ADP [cytosol] + H+ [cytosol] + phosphate [cytosol] + L-valine [cytosol] | several | - | - | -
L-valine reversible transport via proton symport, periplasmatic | H+ [periplasm] + L-valine [periplasm] <=> H+ [cytosol] + L-valine [cytosol] | several | - | - | -
Xanthine diffusion extracellular to periplasm | Xanthine [extracellular space] <=> Xanthine [periplasm] | several | - | - | -
xanthine transport in via proton symport, periplasmatic | H+ [periplasm] + Xanthine [periplasm] => H+ [cytosol] + Xanthine [cytosol] | several | - | - | -
xanthosine diffusion extracellular to periplasm | xanthosine [extracellular space] <=> xanthosine [periplasm] | several | - | - | -
Xanthosine transport via proton symport (periplasm), periplasmatic | H+ [periplasm] + xanthosine [periplasm] <=> H+ [cytosol] + xanthosine [cytosol] | several | - | - | -
aldehydo-D-xylose diffusion extracellular to periplasm | aldehydo-D-xylose [extracellular space] <=> aldehydo-D-xylose [periplasm] | several | - | - | -
D-xylose transport via ABC system, periplasmatic | ATP [cytosol] + H2O [cytosol] + aldehydo-D-xylose [periplasm] => ADP [cytosol] + H+ [cytosol] + phosphate [cytosol] + aldehydo-D-xylose [cytosol] | several | - | - | -
D-Xylose Reversible Transport, periplasmatic | aldehydo-D-xylose [periplasm] <=> aldehydo-D-xylose [cytosol] | several | - | - | -
Zinc diffusion extracellular to periplasm | Zinc [extracellular space] <=> Zinc [periplasm] | several | - | - | -
zinc transport via ABC system, periplasmatic | ATP [cytosol] + H2O [cytosol] + Zinc [periplasm] => ADP [cytosol] + H+ [cytosol] + phosphate [cytosol] + Zinc [cytosol] | several | 3.6.3.5 | - | -

Subsystem: Transport, periplasmatic